# Mycolic acid biosynthesis - Nocardioides sp. WV_118_6
KEGG pathway nocw00074
Organism: Nocardioides sp. WV_118_6 (Prokaryotes > Bacteria > Actinomycetota > Nocardioides)
Projected from a reference pathway through KEGG orthologs, so not all of it need apply to this organism.
Only part of this genome's gene assignments is listed here.
Class: Metabolism > Lipid metabolism

Reactions
Acetyl-CoA => Malonyl-CoA. ATP + Acetyl-CoA + HCO3- <=> ADP + Orthophosphate + Malonyl-CoA (R00742, EC 6.4.1.2). Catalysed by acetyl-CoA/propionyl-CoA/long-chain acyl-CoA carboxylase, biotin carboxylase, biotin carboxyl carrier protein: ABFU82_13025.
Long-chain trans-2-enoyl-[acyl-carrier protein] => Long-chain acyl-[acyl-carrier protein]. Long-chain acyl-[acyl-carrier protein] + NAD+ <=> Long-chain trans-2-enoyl-[acyl-carrier protein] + NADH + H+ (R13261, EC 1.3.1.118). Catalysed by meromycolic acid enoyl-[acyl-carrier protein] reductase: fabI (ABFU82_06125).
Very-long-chain trans-2-enoyl-[acyl-carrier protein] => Very-long-chain acyl-[acyl-carrier protein]. Very-long-chain acyl-[acyl-carrier protein] + NAD+ <=> Very-long-chain trans-2-enoyl-[acyl-carrier protein] + NADH + H+ (R13265, EC 1.3.1.118). Catalysed by meromycolic acid enoyl-[acyl-carrier protein] reductase: fabI.
Ultra-long-chain mono-unsaturated trans-2-enoyl-[acyl-carrier protein] => Ultra-long-chain mono-unsaturated acyl-[acyl-carrier protein]. Ultra-long-chain mono-unsaturated acyl-[acyl-carrier protein] + NAD+ <=> Ultra-long-chain mono-unsaturated trans-2-enoyl-[acyl-carrier protein] + NADH + H+ (R13269, EC 1.3.1.118). Catalysed by meromycolic acid enoyl-[acyl-carrier protein] reductase: fabI.
Ultra-long-chain di-unsaturated trans-2-enoyl-[acyl-carrier protein] => Ultra-long-chain di-unsaturated acyl-[acyl-carrier protein]. Ultra-long-chain di-unsaturated acyl-[acyl-carrier protein] + NAD+ <=> Ultra-long-chain di-unsaturated trans-2-enoyl-[acyl-carrier protein] + NADH + H+ (R13273, EC 1.3.1.118). Catalysed by meromycolic acid enoyl-[acyl-carrier protein] reductase: fabI.
Very-long-chain acyl-CoA => Very-long-chain alpha-carboxyacyl-CoA. ATP + Very-long-chain acyl-CoA + HCO3- <=> ADP + Orthophosphate + Very-long-chain alpha-carboxyacyl-CoA (R13256, EC 6.4.1.-). Catalysed by acetyl-CoA/propionyl-CoA/long-chain acyl-CoA carboxylase, biotin carboxylase, biotin carboxyl carrier protein: ABFU82_13025.
